AGORA2 Mobiluncus mulieris 28 1: Methionine and cysteine metabolism
Organism: Mobiluncus mulieris 28 1
14 reactions and 10 genes.
Reactions are grouped by the subsystem they have in other AGORA2 strains.

reaction | equation | compartment | EC | gene rule | PMID
5MTHCYST: Methyltransferase | 5 Methyltetrahydropteroyltri L glutamate + S-Adenosyl-L-homocysteine + proton <-> S-Adenosyl-L-methionine + Tetrahydropteroyltri L glutamate | cytoplasm | 2.1.1.- | HMPREF0578_RS09445 | -
AHCYSNS_r: S-adenosylhomocysteine nucleosidase reversible | S-Adenosyl-L-homocysteine + Water <-> Adenine + S-Ribosyl-L-homocysteine | cytoplasm | 3.2.2.9 | HMPREF0578_RS00545 and HMPREF0578_RS00545 | -
RHCCE: S-ribosylhomocysteine cleavage enzyme | S-Ribosyl-L-homocysteine -> 4,5-dihydroxy-2,3-pentanedione + L-homocysteine | cytoplasm | 4.4.1.21 | HMPREF0578_RS00550 | -
AHSERL3: O-Acetyl-L-homoserine acetate-lyase | O-Acetyl-L-homoserine + Reduced thioredoxin + thiosulfate(2-) <-> Acetate + proton + L-homocysteine + Sulfite + Oxidized thioredoxin | cytoplasm | 2.5.1.49 | HMPREF0578_RS09455 | -
CYSS3r: cysteine synthase (Thiosulfate) | O-Acetyl-L-serine + Reduced thioredoxin + thiosulfate(2-) <-> Acetate + L-cysteine + proton + Sulfite + Oxidized thioredoxin | cytoplasm | 2.5.1.47 | HMPREF0578_RS02370 | -
MTHPTGHM: 5 methyltetrahydropteroyltriglutamate homocysteine S methyltransferase | 5 Methyltetrahydropteroyltri L glutamate + L-homocysteine -> L-methionine + Tetrahydropteroyltri L glutamate | cytoplasm | 2.1.1.14 | HMPREF0578_RS09445 | -
METAT: Methionine Adenosyltransferase | ATP + Water + L-methionine -> S-Adenosyl-L-methionine + hydrogenphosphate + Diphosphate | cytoplasm | 2.5.1.6 | HMPREF0578_RS06795 | -
CYSTL: cystathionine b-lyase | L-cystathionine + Water -> L-homocysteine + Ammonium + Pyruvate | cytoplasm | 4.4.1.8 | HMPREF0578_RS05430 | -
HSERTA: homoserine O-trans-acetylase | Acetyl-CoA + L-homoserine <-> O-Acetyl-L-homoserine + Coenzyme A | cytoplasm | 2.3.1.31 | HMPREF0578_RS09440 | -
AHSERL2: O-acetylhomoserine (thiol)-lyase | O-Acetyl-L-homoserine + Hydrogen sulfide -> Acetate + proton + L-homocysteine | cytoplasm | 2.5.1.49 | HMPREF0578_RS09455 | -
SERATi: Serine acetyltransferase (EC 2.3.1.30) | Acetyl-CoA + L-serine -> O-Acetyl-L-serine + Coenzyme A | cytoplasm | 2.3.1.30 | HMPREF0578_RS02375 | -
CYSS: cysteine synthase | O-Acetyl-L-serine + Hydrogen sulfide -> Acetate + L-cysteine + proton | cytoplasm | 2.5.1.47 | HMPREF0578_RS02370 | -
SHSL2: O-succinylhomoserine lyase (H2S), irreversible | Hydrogen sulfide + O-Succinyl-L-homoserine -> proton + L-homocysteine + Succinate | cytoplasm | 4.2.99.9 | HMPREF0578_RS09455 | -
r0060: L-Serine Ammonia-Lyase Ec:4.3.1.17 | L-serine -> Ammonium + Pyruvate | cytoplasm | 4.3.1.17 | HMPREF0578_RS06575 and HMPREF0578_RS06575 | -